Cardiolipin Biosynthesis CL(i-13:0/a-25:0/i-17:0/i-17:0) (SMP0056769, PW057687)

Organism: Homo sapiens
Category: Disease

Reactions and transport:
1. NADH + Dihydroxyacetone phosphate + Hydrogen Ion => NAD + Glycerol 3-phosphate; enzyme: Glycerol-3-phosphate dehydrogenase [NAD(+)], cytoplasmic (GPD1)
2. Isotridecanoyl-CoA + Glycerol 3-phosphate => Coenzyme A + LPA(i-13:0/0:0); enzyme: Glycerol-3-phosphate acyltransferase 1, mitochondrial (GPAM)
3. LPA(i-13:0/0:0) + Anteisopentacosanoyl-CoA => Coenzyme A + PA(i-13:0/a-25:0); enzyme: 1-acyl-sn-glycerol-3-phosphate acyltransferase epsilon (AGPAT5)
4. Cytidine triphosphate + PA(i-13:0/a-25:0) => CDP-DG(i-13:0/a-25:0) + Pyrophosphate; enzyme: Phosphatidate cytidylyltransferase 2 (CDS2); EC 2.7.7.41
5. CDP-DG(i-13:0/a-25:0) + Glycerol 3-phosphate => Cytidine monophosphate + PGP(i-13:0/a-25:0); enzyme: CDP-diacylglycerol--glycerol-3-phosphate 3-phosphatidyltransferase, mitochondrial (PGS1); EC 2.7.8.5
6. Water + PGP(i-13:0/a-25:0) => PG(i-13:0/a-25:0) + Phosphate; enzyme: Phosphatidylglycerophosphatase and protein-tyrosine phosphatase 1 (PTPMT1)
7. CDP-DG(i-17:0/i-17:0) + PG(i-13:0/a-25:0) => Cytidine monophosphate + CL(i-13:0/a-25:0/i-17:0/i-17:0); enzyme: Cardiolipin synthase (CRLS1)

Linked pathways:
Glycolysis via Dihydroxyacetone phosphate

Proteins:
Phosphatidate cytidylyltransferase 2 (CDS2, O95674); Cardiolipin synthase (CRLS1, Q9UJA2); CDP-diacylglycerol--glycerol-3-phosphate 3-phosphatidyltransferase, mitochondrial (PGS1, Q32NB8); Glycerol-3-phosphate acyltransferase 1, mitochondrial (GPAM, Q9HCL2); Glycerol-3-phosphate dehydrogenase [NAD(+)], cytoplasmic (GPD1, P21695); Phosphatidylglycerophosphatase and protein-tyrosine phosphatase 1 (PTPMT1, Q8WUK0); 1-acyl-sn-glycerol-3-phosphate acyltransferase epsilon (AGPAT5, Q9NUQ2)

Metabolites:
Anteisopentacosanoyl-CoA; CDP-DG(i-13:0/a-25:0); CDP-DG(i-17:0/i-17:0); CL(i-13:0/a-25:0/i-17:0/i-17:0); Coenzyme A; Cytidine monophosphate; Cytidine triphosphate; Dihydroxyacetone phosphate; Glycerol 3-phosphate; Hydrogen Ion; Isotridecanoyl-CoA; LPA(i-13:0/0:0); NAD; NADH; PA(i-13:0/a-25:0); PG(i-13:0/a-25:0); PGP(i-13:0/a-25:0); Phosphate; Pyrophosphate; Water

Description:
Cardiolipin (CL) is an important component of the inner mitochondrial membrane where it constitutes about 20% of the total lipid composition. It is essential for the optimal function of numerous enzymes that are involved in mitochondrial energy metabolism. (Wikipedia) Cardiolipin biosynthesis occurs mainly in the mitochondria, but there also exists an alternative synthesis route for CDP-diacylglycerol that takes place in the endoplasmic reticulum. This second route may supplement this pathway. All membrane-localized enzymes are coloured dark green in the image. First, dihydroxyacetone phosphate (or glycerone phosphate) from glycolysis is used by the cytosolic enzyme glycerol-3-phosphate dehydrogenase [NAD(+)] to synthesize sn-glycerol 3-phosphate. Second, the mitochondrial outer membrane enzyme glycerol-3-phosphate acyltransferase esterifies an acyl-group to the sn-1 position of sn-glycerol 3-phosphate to form 1-acyl-sn-glycerol 3-phosphate (lysophosphatidic acid or LPA). Third, the enzyme 1-acyl-sn-glycerol-3-phosphate acyltransferase converts LPA into phosphatidic acid (PA or 1,2-diacyl-sn-glycerol 3-phosphate) by esterifying an acyl-group to the sn-2 position of the glycerol backbone. PA is then transferred to the inner mitochondrial membrane to continue cardiolipin synthesis. Fourth, magnesium-dependent phosphatidate cytidylyltransferase catalyzes the conversion of PA into CDP-diacylglycerol. Fifth, CDP-diacylglycerol--glycerol-3-phosphate 3-phosphatidyltransferase synthesizes phosphatidylglycerophosphate (PGP). Sixth, phosphatidylglycerophosphatase and protein-tyrosine phosphatase dephosphorylates PGP to form phosphatidylglycerol (PG). Last, cardiolipin synthase catalyzes the synthesis of cardiolipin by transferring a phosphatidyl group from a second CDP-diacylglycerol to PG. It requires a divalent metal cation cofactor. Newly synthesized cardiolipins undergo remodeling, a process carried out by the enzyme tafazzin. A mutated tafazzin gene disrupts this post-synthetic remodeling and causes Barth syndrome (BTHS), an X-linked human disease (PMID: 16973164). BTHS patients seem to lack acyl specificity and consequently, many potential cardiolipin species can exist (PMID: 16226238).

References:
PMID 16678169, PMID 21173190, PMID 22409430, PMID 18238778, PMID 16460752, PMID 24549054, PMID 7772607, PMID 14702039, PMID 17974005